Oxidative phosphorylation - Agrococcus sp. SL85
KEGG pathway agrs00190
Organism: Agrococcus sp. SL85 (Prokaryotes > Bacteria > Actinomycetota > Agrococcus)
Projected from a reference pathway through KEGG orthologs, so not all of it need apply to this organism.
Only part of this genome's gene assignments is listed here.
Class: Metabolism > Energy metabolism

Genes
  atpE (OVA14_00630): F-type H+-transporting ATPase subunit c [K02110]
  atpD (OVA14_00605): F-type H+/Na+-transporting ATPase subunit beta [K02112; EC 7.1.2.2, 7.2.2.1]
  coxB (OVA14_12820): cytochrome c oxidase subunit II [K02275; EC 7.1.1.9]
